360115.5 (emmamglass/PATHGENN): Fructose and mannose metabolism
Organism: Coxiella burnetii RSA 331
11 reactions and 12 genes.
The model file names no subsystems; reactions are grouped by the subsystem or pathway that their identifiers have in BiGG, VMH, KEGG or MetaCyc, so a group may be only a fragment of its pathway.
The model names genes by KEGG entries, such as cbu:CBU_1778. These are probably homologs, not this organism's own genes.

reaction | equation | compartment | EC | gene rule | PMID
D-Fructose 1-phosphate D-glyceraldehyde-3-phosphate-lyase | D-fructose-1-phosphate <-> D-Glyceraldehyde + Glycerone-phosphate | cytosol | 4.1.2.13 | cbu:CBU_1778 or cbu:CBU_0513 | -
Mannose-1-Phosphate Guanylyltransferase | D-Mannose1-phosphate + GTP -> GDP-mannose + PPi | cytosol | 2.7.7.13 | cbu:CBU_0671 or pros:CHL67_01190 | -
GDP-D-mannose 4,6-dehydratase | GDP-mannose -> H2O + GDP-4-dehydro-D-rhamnose | cytosol | 4.2.1.47 | cbu:CBU_0689 | -
GDP-L-fucose synthase | GDP-4-dehydro-D-rhamnose + NADPH + H+ <-> GDP-L-fucose + NADP | cytosol | 1.1.1.271 | cbu:CBU_0688 | -
alpha-D-Glucose aldose-ketose-isomerase | ALPHA-D-GLUCOSE <-> D-Fructose | cytosol | 5.3.1.5 | cbs:COXBURSA331_A0454 | -
beta-D-Fructan fructohydrolase | Levan + H2O <-> D-Fructose | cytosol | 3.2.1.80 | marf:CJ739_2575 | -
Protein-N(pai)-phosphohistidine:sugar N(pai)-phosphotransferase | D-Mannitol + Protein N-pros-phosphohistidine <-> Protein histidine + 1-O-phosphonato-D-mannitol | cytosol | 2.7.1.69 | dat:HRM2_08670 | -
D-Mannose 6-phosphate 1,6-phosphomutase | D-Mannose1-phosphate <-> D-mannose-6-phosphate | cytosol | 5.4.2.8 | cbs:COXBURSA331_A0399 | -
D-mannose-6-phosphate aldose-ketose-isomerase | D-mannose-6-phosphate <-> 6-O-phosphonato-beta-D-fructofuranose | cytosol | 5.3.1.8 | cbu:CBU_0671 | -
Diphosphate:Beta-D-Fructose-6-Phosphate 1-Phosphotransferase | PPi + 6-O-phosphonato-beta-D-fructofuranose <-> Phosphate + H+ + 1,6-di-O-phosphonato-beta-D-fructofuranose | cytosol | 2.7.1.90 | cbs:COXBURSA331_A1422 | -
D-Allose-6-Phosphate Aldose-Ketose-Isomerase | D-Allose 6-phosphate <-> Allulose 6-phosphate | cytosol | 5.3.1.- | pcay:FRD00_24375 | -

Genes: cbu:CBU_1778, cbu:CBU_0513, cbu:CBU_0671, pros:CHL67_01190, cbs:COXBURSA331_A0454, marf:CJ739_2575, dat:HRM2_08670, cbu:CBU_0688, cbs:COXBURSA331_A0399, cbu:CBU_0689, cbs:COXBURSA331_A1422, pcay:FRD00_24375